Nucleotide metabolism - Streptosporangium roseum
KEGG pathway sro01232
Organism: Streptosporangium roseum (Prokaryotes > Bacteria > Actinomycetota > Streptosporangium)
Projected from a reference pathway through KEGG orthologs, so not all of it need apply to this organism.
Class: Pathway map

## Deoxyribonucleotide biosynthesis, ADP/GDP/CDP/UDP => dATP/dGTP/dCTP/dUTP (module M00053, complete in this genome)
Step 1: ADP => dADP. dADP + Thioredoxin disulfide + H2O <=> Thioredoxin + ADP (R02017, EC 1.17.4.1). Catalysed by ribonucleoside-diphosphate reductase alpha chain: Sros_6269, Sros_7129; ribonucleoside-diphosphate reductase beta chain: Sros_6268.
Step 2: dADP <=> dATP. ATP + dADP <=> ADP + dATP (R01137, EC 2.7.4.6). Catalysed by nucleoside-diphosphate kinase: Sros_7283.
Step 3: New starting compound: GDP => dGDP. dGDP + Thioredoxin disulfide + H2O <=> GDP + Thioredoxin (R02019, EC 1.17.4.1). Catalysed by ribonucleoside-diphosphate reductase alpha chain: Sros_6269, Sros_7129; ribonucleoside-diphosphate reductase beta chain: Sros_6268.
Step 4: dGDP <=> dGTP. ATP + dGDP <=> ADP + dGTP (R01857, EC 2.7.4.6). Catalysed by nucleoside-diphosphate kinase: Sros_7283.
Step 5: New starting compound: CDP => dCDP. dCDP + Thioredoxin disulfide + H2O <=> Thioredoxin + CDP (R02024, EC 1.17.4.1). Catalysed by ribonucleoside-diphosphate reductase alpha chain: Sros_6269, Sros_7129; ribonucleoside-diphosphate reductase beta chain: Sros_6268.
Step 6: dCDP <=> dCTP. ATP + dCDP <=> ADP + dCTP (R02326, EC 2.7.4.6). Catalysed by nucleoside-diphosphate kinase: Sros_7283.
Step 7: New starting compound: UDP <=> dUDP. dUDP + Thioredoxin disulfide + H2O <=> Thioredoxin + UDP (R02018, EC 1.17.4.1). Catalysed by ribonucleoside-diphosphate reductase alpha chain: Sros_6269, Sros_7129; ribonucleoside-diphosphate reductase beta chain: Sros_6268.
Step 8: dUDP <=> dUTP. ATP + dUDP <=> ADP + dUTP (R02331, EC 2.7.4.6). Catalysed by nucleoside-diphosphate kinase: Sros_7283.

## Pyrimidine deoxyribonucleotide biosynthesis, UDP => dTTP (module M00938, complete in this genome)
Step 1: UDP <=> dUDP. Reaction R02018 (Sros_6269, Sros_7129, Sros_6268), as in step 7 of module M00053.
Step 2: dUDP <=> dUTP. Reaction R02331 (Sros_7283), as in step 8 of module M00053.
Step 3: dUTP => dUMP. dUTP + H2O <=> dUMP + Diphosphate (R02100, EC 3.6.1.23). Catalysed by dUTP diphosphatase: Sros_6764.
Step 4: dUMP => dTMP. dUMP + 5,10-Methylenetetrahydrofolate <=> Dihydrofolate + dTMP (R02101, EC 2.1.1.45). Catalysed by thymidylate synthase: Sros_4922.
Step 5: dTMP => dTDP. ATP + dTMP <=> ADP + dTDP (R02094, EC 2.7.4.9). Catalysed by dTMP kinase: Sros_9221.
Step 6: dTDP <=> dTTP. ATP + dTDP <=> ADP + dTTP (R02093, EC 2.7.4.6). Catalysed by nucleoside-diphosphate kinase: Sros_7283.

## Guanine ribonucleotide biosynthesis, IMP => GDP,GTP (module M00050, complete in this genome)
Step 1: IMP => Xanthosine 5'-phosphate. IMP + NAD+ + H2O <=> Xanthosine 5'-phosphate + NADH + H+ (R01130, EC 1.1.1.205). Catalysed by IMP dehydrogenase: Sros_1160, Sros_1161.
Step 2: Xanthosine 5'-phosphate => GMP. ATP + Xanthosine 5'-phosphate + Ammonia <=> AMP + Diphosphate + GMP (R01230, EC 6.3.5.2). Catalysed by GMP synthase (glutamine-hydrolysing): Sros_1183, Sros_2617. Alternatively: ATP + Xanthosine 5'-phosphate + L-Glutamine + H2O <=> AMP + Diphosphate + GMP + L-Glutamate (R01231, EC 6.3.5.2). Catalysed by GMP synthase (glutamine-hydrolysing): Sros_1183, Sros_2617.
Step 3: GMP <=> GDP. ATP + GMP <=> ADP + GDP (R00332, EC 2.7.4.8). Catalysed by guanylate kinase: Sros_2813.
Step 4: GDP <=> GTP. ATP + GDP <=> ADP + GTP (R00330, EC 2.7.4.6). Catalysed by nucleoside-diphosphate kinase: Sros_7283.

## Pyrimidine ribonucleotide biosynthesis, UMP => UDP/UTP,CDP/CTP (module M00052, complete in this genome)
Step 1: UMP <=> UDP. ATP + UMP <=> ADP + UDP (R00158, EC 2.7.4.22). Catalysed by uridylate kinase: Sros_1865.
Step 2: UDP <=> UTP. ATP + UDP <=> ADP + UTP (R00156, EC 2.7.4.6). Catalysed by nucleoside-diphosphate kinase: Sros_7283.
Step 3: UTP => CTP. ATP + UTP + Ammonia <=> ADP + Orthophosphate + CTP (R00571, EC 6.3.4.2). Catalysed by CTP synthase: Sros_2990. Alternatively: ATP + UTP + L-Glutamine + H2O <=> ADP + Orthophosphate + CTP + L-Glutamate (R00573, EC 6.3.4.2). Catalysed by CTP synthase: Sros_2990.
Step 4: CTP <=> CDP. ATP + CDP <=> ADP + CTP (R00570, EC 2.7.4.6). Catalysed by nucleoside-diphosphate kinase: Sros_7283.

## Adenine ribonucleotide degradation, AMP => Urate (module M00958, complete in this genome)
Step 1: AMP => IMP. Reaction R00181. No gene is listed for this step.
Step 2: IMP => Inosine. IMP + H2O <=> Inosine + Orthophosphate (R01126, EC 3.1.3.5). Catalysed by 5'-nucleotidase: Sros_0267, Sros_0894; 5'-nucleotidase: Sros_3221.
Step 3: From the substrate of step 1: AMP => Adenosine. AMP + H2O <=> Adenosine + Orthophosphate (R00183, EC 3.1.3.5). Catalysed by 5'-nucleotidase: Sros_0267, Sros_0894; 5'-nucleotidase: Sros_3221.
Step 4: Adenosine => Inosine. Adenosine + H2O <=> Inosine + Ammonia (R01560, EC 3.5.4.4). Catalysed by adenosine deaminase: Sros_1064, Sros_1279; purine-nucleoside/S-methyl-5'-thioadenosine phosphorylase / adenosine deaminase: Sros_4306, Sros_6259.
Step 5: Inosine <=> Hypoxanthine. Inosine + Orthophosphate <=> Hypoxanthine + alpha-D-Ribose 1-phosphate (R01863, EC 2.4.2.1). Catalysed by purine-nucleoside phosphorylase: Sros_1283; purine-nucleoside/S-methyl-5'-thioadenosine phosphorylase / adenosine deaminase: Sros_4306, Sros_6259.
Step 6: Hypoxanthine => Xanthine. Hypoxanthine + NAD+ + H2O <=> Xanthine + NADH + H+ (R01768, EC 1.17.1.4). Catalysed by xanthine dehydrogenase YagR molybdenum-binding subunit: Sros_3741, Sros_5622; xanthine dehydrogenase YagS FAD-binding subunit: Sros_3742, Sros_5621; xanthine dehydrogenase YagT iron-sulfur-binding subunit: Sros_3743.
Step 7: Xanthine => Urate. Xanthine + NAD+ + H2O <=> Urate + NADH + H+ (R02103, EC 1.17.1.4). Catalysed by xanthine dehydrogenase YagR molybdenum-binding subunit: Sros_3741, Sros_5622; xanthine dehydrogenase YagS FAD-binding subunit: Sros_3742, Sros_5621; xanthine dehydrogenase YagT iron-sulfur-binding subunit: Sros_3743.

## Adenine ribonucleotide biosynthesis, IMP => ADP,ATP (module M00049, complete in this genome)
Step 1: IMP => N6-(1,2-Dicarboxyethyl)-AMP. GTP + IMP + L-Aspartate <=> GDP + Orthophosphate + N6-(1,2-Dicarboxyethyl)-AMP (R01135, EC 6.3.4.4). Catalysed by adenylosuccinate synthase: Sros_0389, Sros_8967.
Step 2: N6-(1,2-Dicarboxyethyl)-AMP => AMP. N6-(1,2-Dicarboxyethyl)-AMP <=> Fumarate + AMP (R01083, EC 4.3.2.2). Catalysed by adenylosuccinate lyase: Sros_4439.
Step 3: AMP <=> ADP. ATP + AMP <=> 2 ADP (R00127, EC 2.7.4.3). Catalysed by adenylate kinase: Sros_1107.
Step 4: ADP <=> ATP. ATP + NDP <=> ADP + Nucleoside triphosphate (R00331, EC 2.7.4.6). Catalysed by nucleoside-diphosphate kinase: Sros_7283.

## Guanine ribonucleotide degradation, GMP => Urate (module M00959, complete in this genome)
Step 1: GMP => Guanosine. GMP + H2O <=> Guanosine + Orthophosphate (R01227, EC 3.1.3.5). Catalysed by 5'-nucleotidase: Sros_0267, Sros_0894; 5'-nucleotidase: Sros_3221.
Step 2: Guanosine <=> Guanine. Guanosine + Orthophosphate <=> Guanine + alpha-D-Ribose 1-phosphate (R02147, EC 2.4.2.1). Catalysed by purine-nucleoside phosphorylase: Sros_1283; purine-nucleoside/S-methyl-5'-thioadenosine phosphorylase / adenosine deaminase: Sros_4306, Sros_6259.
Step 3: Guanine => Xanthine. Guanine + H2O <=> Xanthine + Ammonia (R01676, EC 3.5.4.3). Catalysed by guanine deaminase: Sros_3292, Sros_8163.
Step 4: Xanthine => Urate. Reaction R02103 (Sros_3741, Sros_5622, Sros_3742, Sros_5621, Sros_3743), as in step 7 of module M00958.

## Further reactions
  Adenine <=> AMP. AMP + Diphosphate <=> Adenine + 5-Phospho-alpha-D-ribose 1-diphosphate (R00190, EC 2.4.2.7). Catalysed by adenine phosphoribosyltransferase: Sros_6107.
  Adenine => Hypoxanthine. Adenine + H2O <=> Hypoxanthine + Ammonia (R01244, EC 3.5.4.2). Catalysed by adenine deaminase: Sros_2141; adenine deaminase: Sros_2140.
  Hypoxanthine => IMP. IMP + Diphosphate <=> Hypoxanthine + 5-Phospho-alpha-D-ribose 1-diphosphate (R01132, EC 2.4.2.8). Catalysed by hypoxanthine phosphoribosyltransferase: Sros_9176.
  GMP => IMP. IMP + Ammonia + NADP+ <=> GMP + NADPH + H+ (R01134, EC 1.7.1.7). Catalysed by GMP reductase: Sros_7161.
  dGTP => Deoxyguanosine. dGTP + H2O <=> Deoxyguanosine + Triphosphate (R01856, EC 3.1.5.1). Catalysed by dGTPase: Sros_2349.
  dGMP => Deoxyguanosine. dGMP + H2O <=> Deoxyguanosine + Orthophosphate (R01968, EC 3.1.3.5). Catalysed by 5'-nucleotidase: Sros_0267, Sros_0894; 5'-nucleotidase: Sros_3221.
  Deoxyguanosine <=> Guanine. Deoxyguanosine + Orthophosphate <=> Guanine + 2-Deoxy-D-ribose 1-phosphate (R01969, EC 2.4.2.1). Catalysed by purine-nucleoside phosphorylase: Sros_1283.
  Guanine => GMP. GMP + Diphosphate <=> Guanine + 5-Phospho-alpha-D-ribose 1-diphosphate (R01229, EC 2.4.2.8). Catalysed by hypoxanthine phosphoribosyltransferase: Sros_9176.
  dGMP <=> dGDP. ATP + dGMP <=> ADP + dGDP (R02090, EC 2.7.4.8). Catalysed by guanylate kinase: Sros_2813.
  Uracil => UMP. UMP + Diphosphate <=> Uracil + 5-Phospho-alpha-D-ribose 1-diphosphate (R00966, EC 2.4.2.9). Catalysed by uracil phosphoribosyltransferase: Sros_9322; pyrimidine operon attenuation protein / uracil phosphoribosyltransferase: Sros_2804.
  UMP => Uridine. UMP + H2O <=> Uridine + Orthophosphate (R00963, EC 3.1.3.5, 3.1.3.-). Catalysed by 5'-nucleotidase: Sros_0267, Sros_0894; 5'-nucleotidase: Sros_3221; pyrimidine 5'-nucleotidase: Sros_0804.
  CMP => Cytidine. CMP + H2O <=> Cytidine + Orthophosphate (R00511, EC 3.1.3.5, 3.1.3.-). Catalysed by 5'-nucleotidase: Sros_0267, Sros_0894; 5'-nucleotidase: Sros_3221; pyrimidine 5'-nucleotidase: Sros_0804.
  CMP <=> CDP. ATP + CMP <=> ADP + CDP (R00512, EC 2.7.4.25). Catalysed by CMP/dCMP kinase: Sros_2999.
  Cytidine => Uridine. Cytidine + H2O <=> Uridine + Ammonia (R01878, EC 3.5.4.5). Catalysed by cytidine deaminase: Sros_1273.
  dUMP => dUDP. ATP + dUMP <=> ADP + dUDP (R02098, EC 2.7.4.9). Catalysed by dTMP kinase: Sros_9221.
  dUMP => Deoxyuridine. dUMP + H2O <=> Deoxyuridine + Orthophosphate (R02102, EC 3.1.3.5, 3.1.3.-). Catalysed by 5'-nucleotidase: Sros_0267, Sros_0894; 5'-nucleotidase: Sros_3221; pyrimidine 5'-nucleotidase: Sros_0804.
  Deoxyuridine => dUMP. ATP + Deoxyuridine <=> ADP + dUMP (R02099, EC 2.7.1.21). Catalysed by thymidine kinase: Sros_6597.
  dCMP => Deoxycytidine. dCMP + H2O <=> Deoxycytidine + Orthophosphate (R01664, EC 3.1.3.5, 3.1.3.-). Catalysed by 5'-nucleotidase: Sros_0267, Sros_0894; 5'-nucleotidase: Sros_3221; pyrimidine 5'-nucleotidase: Sros_0804.
  dCMP <=> dCDP. ATP + dCMP <=> ADP + dCDP (R01665, EC 2.7.4.25). Catalysed by CMP/dCMP kinase: Sros_2999.
  Deoxycytidine => Deoxyuridine. Deoxycytidine + H2O <=> Deoxyuridine + Ammonia (R02485, EC 3.5.4.5). Catalysed by cytidine deaminase: Sros_1273.
  dCTP => dUTP. dCTP + H2O <=> dUTP + Ammonia (R02325, EC 3.5.4.13). Catalysed by dCTP deaminase: Sros_0890.
  dTMP => Thymidine. dTMP + H2O <=> Thymidine + Orthophosphate (R01569, EC 3.1.3.5, 3.1.3.-). Catalysed by 5'-nucleotidase: Sros_0267, Sros_0894; 5'-nucleotidase: Sros_3221; pyrimidine 5'-nucleotidase: Sros_0804.
  Thymidine => dTMP. ATP + Thymidine <=> ADP + dTMP (R01567, EC 2.7.1.21). Catalysed by thymidine kinase: Sros_6597.
  Thymidine <=> Thymine. Thymidine + Orthophosphate <=> Thymine + 2-Deoxy-D-ribose 1-phosphate (R01570, EC 2.4.2.4). Catalysed by thymidine phosphorylase: Sros_1274.
  dTTP => dTMP. dTTP + H2O <=> dTMP + Diphosphate (R11323, EC 3.6.1.-). Catalysed by nucleoside triphosphate pyrophosphatase: Sros_7197.
  Adenosine <=> AMP. ATP + Adenosine <=> ADP + AMP (R00185, EC 2.7.1.20). Catalysed by adenosine kinase: Sros_2666.
  Adenosine <=> Adenine. Adenosine + Orthophosphate <=> Adenine + alpha-D-Ribose 1-phosphate (R01561, EC 2.4.2.1). Catalysed by purine-nucleoside phosphorylase: Sros_1283; purine-nucleoside/S-methyl-5'-thioadenosine phosphorylase / adenosine deaminase: Sros_4306, Sros_6259.
  Xanthine => Xanthosine 5'-phosphate. Xanthosine 5'-phosphate + Diphosphate <=> Xanthine + 5-Phospho-alpha-D-ribose 1-diphosphate (R02142, EC 2.4.2.8). Catalysed by hypoxanthine phosphoribosyltransferase: Sros_9176.
  Xanthosine 5'-phosphate => Xanthosine. Xanthosine 5'-phosphate + H2O <=> Xanthosine + Orthophosphate (R02719, EC 3.1.3.5). Catalysed by 5'-nucleotidase: Sros_0267, Sros_0894; 5'-nucleotidase: Sros_3221.
  Xanthosine <=> Xanthine. Xanthosine + Orthophosphate <=> Xanthine + alpha-D-Ribose 1-phosphate (R02297, EC 2.4.2.1). Catalysed by purine-nucleoside phosphorylase: Sros_1283.
  UTP => UMP. UTP + H2O <=> UMP + Diphosphate (R00662, EC 3.6.1.-). Catalysed by nucleoside triphosphate pyrophosphatase: Sros_7197.
  CTP => CMP. CTP + H2O <=> CMP + Diphosphate (R00515, EC 3.6.1.-). Catalysed by nucleoside triphosphate pyrophosphatase: Sros_7197.
  XTP => Xanthosine 5'-phosphate. XTP + H2O <=> Xanthosine 5'-phosphate + Diphosphate (R02720, EC 3.6.1.66). Catalysed by XTP/dITP diphosphohydrolase: Sros_1735.
  dIDP <=> dITP. ATP + dIDP <=> ADP + dITP (R03530, EC 2.7.4.6). Catalysed by nucleoside-diphosphate kinase: Sros_7283.
  dITP => 2'-Deoxyinosine 5'-phosphate. dITP + H2O <=> 2'-Deoxyinosine 5'-phosphate + Diphosphate (R03531, EC 3.6.1.66). Catalysed by XTP/dITP diphosphohydrolase: Sros_1735.
  2'-Deoxyinosine 5'-phosphate => Deoxyinosine. 2'-Deoxyinosine 5'-phosphate + H2O <=> Deoxyinosine + Orthophosphate (R12958, EC 3.1.3.5). Catalysed by 5'-nucleotidase: Sros_0267, Sros_0894; 5'-nucleotidase: Sros_3221.
  Deoxyinosine <=> Hypoxanthine. Deoxyinosine + Orthophosphate <=> Hypoxanthine + 2-Deoxy-D-ribose 1-phosphate (R02748, EC 2.4.2.1). Catalysed by purine-nucleoside phosphorylase: Sros_1283.
  XTP => XDP. XTP + H2O <=> XDP + Orthophosphate (R12589, EC 3.6.1.73). Catalysed by inosine/xanthosine triphosphatase: Sros_5856.
  ITP => IDP. ITP + H2O <=> IDP + Orthophosphate (R00719, EC 3.6.1.73). Catalysed by inosine/xanthosine triphosphatase: Sros_5856.
  IDP <=> ITP. ATP + IDP <=> ADP + ITP (R00722, EC 2.7.4.6). Catalysed by nucleoside-diphosphate kinase: Sros_7283.
  dAMP <=> dADP. ATP + dAMP <=> ADP + dADP (R01547, EC 2.7.4.3). Catalysed by adenylate kinase: Sros_1107.
  dAMP => Deoxyadenosine. dAMP + H2O <=> Deoxyadenosine + Orthophosphate (R02088, EC 3.1.3.5). Catalysed by 5'-nucleotidase: Sros_0267, Sros_0894; 5'-nucleotidase: Sros_3221.
  Deoxyadenosine => Deoxyinosine. Deoxyadenosine + H2O <=> Deoxyinosine + Ammonia (R02556, EC 3.5.4.4). Catalysed by adenosine deaminase: Sros_1064, Sros_1279.
  Deoxyadenosine <=> Adenine. Deoxyadenosine + Orthophosphate <=> Adenine + 2-Deoxy-D-ribose 1-phosphate (R02557, EC 2.4.2.1). Catalysed by purine-nucleoside phosphorylase: Sros_1283.

## Modules complete in this genome
  Adenine ribonucleotide biosynthesis, IMP => ADP,ATP (M00049)
  Guanine ribonucleotide biosynthesis, IMP => GDP,GTP (M00050)
  Pyrimidine ribonucleotide biosynthesis, UMP => UDP/UTP,CDP/CTP (M00052)
  Deoxyribonucleotide biosynthesis, ADP/GDP/CDP/UDP => dATP/dGTP/dCTP/dUTP (M00053)
  Pyrimidine deoxyribonucleotide biosynthesis, UDP => dTTP (M00938)
  Guanine ribonucleotide degradation, GMP => Urate (M00959)
  Adenine ribonucleotide degradation, AMP => Urate (M00958)
